One subsystem of AGORA2 Streptococcus mutans 5SM3, a genome-scale metabolic model of Streptococcus mutans 5SM3, version 2.01: 12 reactions and 20 genes.

- D-Erythrose 4-phosphate + Water + Phosphoenolpyruvate -> 2-Dehydro-3-deoxy-D-arabino-heptonate 7-phosphate + hydrogenphosphate in the cytosol. 3-deoxy-D-arabino-heptulosonate 7-phosphate synthetase (EC 4.1.2.15), encoded by SMU50_RS01665 and unknown genes. MetaNetX MNXR1486.
- 2-Dehydro-3-deoxy-D-arabino-heptonate 7-phosphate -> 3-Dehydroquinate + hydrogenphosphate in the cytosol. 3-dehydroquinate synthase (EC 4.2.3.4), encoded by SMU50_RS06485 or WP_002274487.1. MetaNetX MNXR1594.
- 3-Dehydroquinate -> 3-Dehydroshikimate + Water in the cytosol. 3-dehydroquinate dehydratase, irreversible (EC 4.2.1.10), encoded by SMU50_RS06495 or WP_002265023.1. MetaNetX MNXR55233.
- 3-Dehydroshikimate + proton + Nicotinamide adenine dinucleotide phosphate - reduced <-> Nicotinamide adenine dinucleotide phosphate + Shikimate in the cytosol. shikimate dehydrogenase (EC 1.1.1.25), encoded by SMU50_RS06490 or I6L88_RS05330 [WP_002267656.1]. MetaNetX MNXR55917.
- ATP + Shikimate -> ADP + proton + Shikimate 5-phosphate in the cytosol. shikimate kinase (EC 2.7.1.71), encoded by 857142.3.577_1.peg. MetaNetX MNXR4842.
- Phosphoenolpyruvate + Shikimate 5-phosphate <-> 5-O-(1-Carboxyvinyl)-3-phosphoshikimate + hydrogenphosphate in the cytosol. 3-phosphoshikimate 1-carboxyvinyltransferase (EC 2.5.1.19), encoded by 857142.3.576_6.peg. MetaNetX MNXR4464.
- 5-O-(1-Carboxyvinyl)-3-phosphoshikimate -> chorismate + hydrogenphosphate in the cytosol. chorismate synthase (EC 4.2.3.5), encoded by 857142.3.573_9.peg. MetaNetX MNXR1160.
- chorismate -> Prephenate in the cytosol. chorismate mutase (EC 5.4.99.5), encoded by 857142.3.462_10.peg or 857142.3.736_10.peg. MetaNetX MNXR1159.
- L-Arogenate + Oxaloacetate <-> L-aspartate + Prephenate in the cytosol. L-arogenate:2-oxoglutarate aminotransferase (EC 2.6.1.57), encoded by 857142.3.1193_18.peg or 857142.3.1602_21.peg or 857142.3.227_21.peg or 857142.3.620_21.peg or 857142.3.725_20.peg. MetaNetX MNXR8691.
- proton + Prephenate -> Carbon dioxide + Water + keto-phenylpyruvate in the cytosol. prephenate dehydratase (EC 4.2.1.51), encoded by 857142.3.578_13.peg. MetaNetX MNXR4404.
- 2-Oxoglutarate + L-phenylalanine <-> L-glutamate + keto-phenylpyruvate in the cytosol. Phenylalanine Transaminase (EC 2.6.1.1, 2.6.1.42, 2.6.1.5, 2.6.1.57, 2.6.1.58, 2.6.1.9), encoded by 857142.3.1193_18.peg or 857142.3.1602_21.peg or 857142.3.227_21.peg or 857142.3.620_21.peg or 857142.3.725_20.peg. Rhea 25155; KEGG R00694; MetaNetX MNXR102631.
- proton + L-phenylalanine -> Carbon dioxide + 2-phenylethanamine in the cytosol. L-Phenylalanine Carboxy-Lyase (EC 4.1.1.28, 4.1.1.53), encoded by SMU50_RS01925 or WP_002279384.1. Rhea 19720; KEGG R00699; MetaNetX MNXR102650.

Genes: 857142.3.462_10.peg, 857142.3.736_10.peg, 857142.3.573_9.peg, SMU50_RS01665, SMU50_RS06485, WP_002274487.1, SMU50_RS06495, WP_002265023.1, 857142.3.1193_18.peg, 857142.3.1602_21.peg, 857142.3.227_21.peg, 857142.3.620_21.peg, 857142.3.725_20.peg, SMU50_RS01925, WP_002279384.1, 857142.3.578_13.peg, 857142.3.576_6.peg, SMU50_RS06490, I6L88_RS05330, 857142.3.577_1.peg

Subsystem: Phenylalanine metabolism